Transport, Inner Membrane in Roseobacter denitrificans OCh 114
Subsystem of KBase model GCF_000014045.1, a genome-scale metabolic model of Roseobacter denitrificans OCh 114. It holds 32 reactions and 87 genes.
The model file names no subsystems; reactions are grouped by the subsystem or pathway that their identifiers have in BiGG, VMH, KEGG or MetaCyc, so a group may be only a fragment of its pathway.

reaction | equation | compartment | EC | gene rule | PMID
D-glucosamine transport via PEP:Pyr PTS | Phosphoenolpyruvate [cytosol] + GLUM [extracellular space] <=> Pyruvate [cytosol] + D-Glucosamine phosphate [cytosol] | several | - | RD1_RS09970 | -
D-fructose transport via PEP:Pyr PTS | Phosphoenolpyruvate [cytosol] + D-Fructose [extracellular space] <=> Pyruvate [cytosol] + D-fructose-1-phosphate [cytosol] | several | - | RD1_RS09970 | -
mannitol transport via PEP:Pyr PTS | Phosphoenolpyruvate [cytosol] + D-Mannitol [extracellular space] <=> Pyruvate [cytosol] + D-mannitol-1-phosphate [cytosol] | several | - | RD1_RS09970 | -
maltose transport via PEP:Pyr PTS | Phosphoenolpyruvate [cytosol] + Maltose [extracellular space] <=> Pyruvate [cytosol] + maltose-6-phosphate [cytosol] | several | - | RD1_RS09970 | -
sucrose transport via PEP:Pyr PTS | Phosphoenolpyruvate [cytosol] + Sucrose [extracellular space] <=> Pyruvate [cytosol] + 6-Phosphosucrose [cytosol] | several | - | RD1_RS09970 | -
Galactitol transport via PEP:Pyr PTS | Phosphoenolpyruvate [cytosol] + Dulcose [extracellular space] <=> Pyruvate [cytosol] + Galactitol 1-phosphate [cytosol] | several | - | RD1_RS09970 | -
N-Acetyl-D-glucosamine transport via PEP:Pyr PTS | Phosphoenolpyruvate [cytosol] + N-Acetyl-D-glucosamine [extracellular space] <=> Pyruvate [cytosol] + N-Acetyl-D-glucosamine 6-phosphate [cytosol] | several | - | RD1_RS09970 | -
arbutin transport via PEP:Pyr PTS | Phosphoenolpyruvate [cytosol] + Ursin [extracellular space] <=> Pyruvate [cytosol] + Arbutin-6P [cytosol] | several | - | RD1_RS09970 | -
D-sorbitol transport via PEP:Pyr PTS | Phosphoenolpyruvate [cytosol] + Sorbitol [extracellular space] <=> Pyruvate [cytosol] + Sorbitol 6-phosphate [cytosol] | several | - | RD1_RS09970 | -
D-mannose transport via PEP:Pyr PTS | Phosphoenolpyruvate [cytosol] + D-Mannose [extracellular space] <=> Pyruvate [cytosol] + D-mannose-6-phosphate [cytosol] | several | - | RD1_RS09970 | -
D-glucose transport via PEP:Pyr PTS | D-Glucose [extracellular space] + Phosphoenolpyruvate [cytosol] <=> Pyruvate [cytosol] + D-glucose-6-phosphate [cytosol] | several | - | RD1_RS09970 | -
trehalose transport via PEP:Pyr PTS | Phosphoenolpyruvate [cytosol] + TRHL [extracellular space] <=> Pyruvate [cytosol] + Trehalose 6-phosphate [cytosol] | several | - | RD1_RS09970 | -
ATP phosphohydrolase (glycerol-3-phosphate-importing) | H2O [cytosol] + ATP [cytosol] + Glycerol-3-phosphate [extracellular space] => ADP [cytosol] + Phosphate [cytosol] + H+ [cytosol] + Glycerol-3-phosphate [cytosol] | several | 3.6.3.20, 7.6.2.j | (RD1_RS04885 and RD1_RS17145 and RD1_RS16725 and RD1_RS18860 and RD1_RS17075 and RD1_RS02395 and RD1_RS18095 and RD1_RS18865 and RD1_RS13515 and RD1_RS16665 and RD1_RS18440) or (RD1_RS16425 and RD1_RS02410 and RD1_RS13530) or (RD1_RS16415 and RD1_RS13520 and RD1_RS13510) or (RD1_RS13525 and RD1_RS18870 and RD1_RS17065 and RD1_RS17165 and RD1_RS18855 and RD1_RS13180 and RD1_RS16420) | -
Na+/glutamate symport | L-Glutamate [extracellular space] + Na+ [extracellular space] <=> L-Glutamate [cytosol] + Na+ [cytosol] | several | - | RD1_RS19490 | -
nonpolar-amino-acid-transporting ATPase | H2O [cytosol] + ATP [cytosol] + L-Leucine [extracellular space] => ADP [cytosol] + Phosphate [cytosol] + H+ [cytosol] + L-Leucine [cytosol] | several | 3.6.3.22 | (RD1_RS02520 and RD1_RS16500 and RD1_RS03950 and RD1_RS12100 and RD1_RS06955) or (RD1_RS12110 and RD1_RS06950 and RD1_RS02500) or (RD1_RS03940 and RD1_RS12090 and RD1_RS13090 and RD1_RS16510 and RD1_RS02510) or (RD1_RS03945 and RD1_RS16495 and RD1_RS06945 and RD1_RS12105) or (RD1_RS03935 and RD1_RS16505 and RD1_RS02505 and RD1_RS12095 and RD1_RS06960) or (RD1_RS16515 and RD1_RS03930) | -
ATP phosphohydrolase (polar-amino-acid-importing) | H2O [cytosol] + ATP [cytosol] + L-Histidine [extracellular space] => ADP [cytosol] + Phosphate [cytosol] + H+ [cytosol] + L-Histidine [cytosol] | several | 3.6.3.21 | (RD1_RS08780 and RD1_RS14885) or RD1_RS08765 | -
ATP phosphohydrolase (taurine-importing) | H2O [cytosol] + ATP [cytosol] + Taurine [extracellular space] => ADP [cytosol] + Phosphate [cytosol] + H+ [cytosol] + Taurine [cytosol] | several | 3.6.3.36, 3.A.1.17.- | RD1_RS04535 or RD1_RS04530 or (RD1_RS04540 and RD1_RS04155) | -
spermidine transport via ABC system | H2O [cytosol] + ATP [cytosol] + Spermidine [extracellular space] => ADP [cytosol] + Phosphate [cytosol] + H+ [cytosol] + Spermidine [cytosol] | several | 3.6.3.31 | RD1_RS00775 and RD1_RS01300 and RD1_RS18895 and RD1_RS01295 and RD1_RS00780 and RD1_RS18905 and RD1_RS01290 and RD1_RS18900 and RD1_RS18885 and RD1_RS18890 and RD1_RS01285 and RD1_RS00785 | -
Pantothenate sodium symporter | PAN [extracellular space] + Na+ [extracellular space] <=> PAN [cytosol] + Na+ [cytosol] | several | - | RD1_RS19160 | -
putrescine transport via ABC system | H2O [cytosol] + ATP [cytosol] + Putrescine [extracellular space] => ADP [cytosol] + Phosphate [cytosol] + H+ [cytosol] + Putrescine [cytosol] | several | 3.6.3.31 | RD1_RS00775 and RD1_RS01300 and RD1_RS18895 and RD1_RS01295 and RD1_RS00780 and RD1_RS18905 and RD1_RS01290 and RD1_RS18900 and RD1_RS18885 and RD1_RS18890 and RD1_RS01285 and RD1_RS00785 | -
ATP phosphohydrolase (disaccharide-importing) | H2O [cytosol] + ATP [cytosol] + Amylotriose [extracellular space] => ADP [cytosol] + Phosphate [cytosol] + H+ [cytosol] + Amylotriose [cytosol] | several | 3.6.3.18 | RD1_RS18090 | -
ATP phosphohydrolase (polar-amino-acid-importing) | H2O [cytosol] + ATP [cytosol] + L-Aspartate [extracellular space] => ADP [cytosol] + Phosphate [cytosol] + L-Aspartate [cytosol] + H+ [cytosol] | several | 3.6.3.21 | RD1_RS05580 | -
Maltose-ABC transport | H2O [cytosol] + ATP [cytosol] + Maltose [extracellular space] => ADP [cytosol] + Phosphate [cytosol] + H+ [cytosol] + Maltose [cytosol] | several | 3.6.3.18, 3.6.3.19, 3.A.1.1.- | RD1_RS18090 | -
ATP phosphohydrolase (polar-amino-acid-importing) | H2O [cytosol] + ATP [cytosol] + L-Glutamate [extracellular space] => ADP [cytosol] + Phosphate [cytosol] + L-Glutamate [cytosol] + H+ [cytosol] | several | 3.6.3.21 | RD1_RS05580 | -
Glycine betaine transport via ABC system | H2O [cytosol] + ATP [cytosol] + BET [extracellular space] => ADP [cytosol] + Phosphate [cytosol] + H+ [cytosol] + BET [cytosol] | several | 3.A.1.12.- | (RD1_RS08490 and RD1_RS13495 and RD1_RS00065) or (RD1_RS00060 and RD1_RS13485 and RD1_RS08485) | -
nonpolar-amino-acid-transporting ATPase | H2O [cytosol] + ATP [cytosol] + L-Proline [extracellular space] => ADP [cytosol] + Phosphate [cytosol] + H+ [cytosol] + L-Proline [cytosol] | several | 3.6.3.22 | (RD1_RS08490 and RD1_RS13495 and RD1_RS00065) or (RD1_RS00060 and RD1_RS13485 and RD1_RS08485) | -
monosaccharide-transporting ATPase | H2O [cytosol] + ATP [cytosol] + D-Ribose [extracellular space] => ADP [cytosol] + Phosphate [cytosol] + H+ [cytosol] + D-Ribose [cytosol] | several | 3.6.3.17 | RD1_RS03970 and RD1_RS03980 and RD1_RS10940 and RD1_RS03975 and RD1_RS10945 | -
maltohexaose transport via ABC system | H2O [cytosol] + ATP [cytosol] + Maltohexaose [extracellular space] => ADP [cytosol] + Phosphate [cytosol] + H+ [cytosol] + Maltohexaose [cytosol] | several | - | RD1_RS18090 | -
nonpolar-amino-acid-transporting ATPase | H2O [cytosol] + ATP [cytosol] + L-Isoleucine [extracellular space] => ADP [cytosol] + Phosphate [cytosol] + H+ [cytosol] + L-Isoleucine [cytosol] | several | 3.6.3.22 | (RD1_RS02520 and RD1_RS16500 and RD1_RS03950 and RD1_RS12100 and RD1_RS06955) or (RD1_RS12110 and RD1_RS06950 and RD1_RS02500) or (RD1_RS03940 and RD1_RS12090 and RD1_RS13090 and RD1_RS16510 and RD1_RS02510) or (RD1_RS03945 and RD1_RS06945 and RD1_RS16495 and RD1_RS12105) or (RD1_RS03935 and RD1_RS16505 and RD1_RS02505 and RD1_RS12095 and RD1_RS06960) | -
ATP phosphohydrolase (polar-amino-acid-importing) | H2O [cytosol] + ATP [cytosol] + L-Glutamine [extracellular space] => ADP [cytosol] + Phosphate [cytosol] + L-Glutamine [cytosol] + H+ [cytosol] | several | 3.6.3.21, 7.4.2.1 | RD1_RS10085 | -
nonpolar-amino-acid-transporting ATPase | H2O [cytosol] + ATP [cytosol] + L-Valine [extracellular space] => ADP [cytosol] + Phosphate [cytosol] + H+ [cytosol] + L-Valine [cytosol] | several | 3.6.3.22 | (RD1_RS02520 and RD1_RS16500 and RD1_RS03950 and RD1_RS12100 and RD1_RS06955) or (RD1_RS12110 and RD1_RS06950 and RD1_RS02500) or (RD1_RS03940 and RD1_RS12090 and RD1_RS13090 and RD1_RS16510 and RD1_RS02510) or (RD1_RS03945 and RD1_RS06945 and RD1_RS16495 and RD1_RS12105) or (RD1_RS03935 and RD1_RS16505 and RD1_RS02505 and RD1_RS12095 and RD1_RS06960) | -
thiamine transport via ABC system | H2O [cytosol] + ATP [cytosol] + Thiamin [extracellular space] => ADP [cytosol] + Phosphate [cytosol] + H+ [cytosol] + Thiamin [cytosol] | several | 7.6.2.p | RD1_RS02590 and RD1_RS02595 and RD1_RS02585 | -

Genes: RD1_RS09970, RD1_RS04885, RD1_RS17145, RD1_RS16725, RD1_RS18860, RD1_RS17075, RD1_RS02395, RD1_RS18095, RD1_RS18865, RD1_RS13515, RD1_RS16665, RD1_RS18440, RD1_RS16425, RD1_RS02410, RD1_RS13530, RD1_RS16415, RD1_RS13520, RD1_RS13510, RD1_RS13525, RD1_RS18870, RD1_RS17065, RD1_RS17165, RD1_RS18855, RD1_RS13180, RD1_RS16420, RD1_RS19490, RD1_RS02520, RD1_RS16500, RD1_RS03950, RD1_RS12100, RD1_RS06955, RD1_RS12110, RD1_RS06950, RD1_RS02500, RD1_RS03940, RD1_RS12090, RD1_RS13090, RD1_RS16510, RD1_RS02510, RD1_RS03945, RD1_RS16495, RD1_RS06945, RD1_RS12105, RD1_RS03935, RD1_RS16505, RD1_RS02505, RD1_RS12095, RD1_RS06960, RD1_RS16515, RD1_RS03930, RD1_RS08780, RD1_RS14885, RD1_RS08765, RD1_RS04535, RD1_RS04530, RD1_RS04540, RD1_RS04155, RD1_RS00775, RD1_RS01300, RD1_RS18895, RD1_RS01295, RD1_RS00780, RD1_RS18905, RD1_RS01290, RD1_RS18900, RD1_RS18885, RD1_RS18890, RD1_RS01285, RD1_RS00785, RD1_RS19160, RD1_RS18090, RD1_RS05580, RD1_RS08490, RD1_RS13495, RD1_RS00065, RD1_RS00060, RD1_RS13485, RD1_RS08485, RD1_RS03970, RD1_RS03980, RD1_RS10940, RD1_RS03975, RD1_RS10945, RD1_RS10085, RD1_RS02590, RD1_RS02595, RD1_RS02585